MegaModel for ASV00144 from 3 GCFs (ModelSEED/ProjectNotebooks): Ubiquinone and other terpenoid-quinone biosynthesis
Organism: an organism or community that the file does not name
5 reactions and 7 genes.
The model file names no subsystems; reactions are grouped by the subsystem or pathway that their identifiers have in BiGG, VMH, KEGG or MetaCyc, so a group may be only a fragment of its pathway.

- 2-Demethylmenaquinone 8 + S-Adenosyl-L-methionine <=> Menaquinone 8 + S-Adenosyl-L-homocysteine + H+ in the cytosol. S-adenosylmethione:2-demthylmenaquinone methyltransferase (menaquinone 8), encoded by 768727.3.433.peg or 768727.3.1575.peg.
- S-Adenosyl-L-methionine + Demethylphylloquinone <=> phylloquinone + S-Adenosyl-L-homocysteine + H+ in the cytosol. 2-heptaprenyl-1,4-naphthoquinone methyltransferase (EC 2.1.1.163) (EC 2.1.1.-), encoded by 450749.3.peg.1350 or 450749.3.peg.1350 or 450749.3.peg.330.
- 1,4-Dihydroxy-2-naphthoyl-CoA + H2O => CoA + 1,4-Dihydroxy-2-naphthoate + H+ in the cytosol. 1,4-dihydroxy-2-naphthoyl-CoA hydrolase, encoded by 768727.3.1128.peg.
- 1,4-Dihydroxy-2-naphthoate + Phytyl diphosphate <=> Demethylphylloquinone + CO2 + H+ + Diphosphate in the cytosol. 1,4-dihydroxy-2-naphthoate octaprenyltransferase (EC 2.5.1.74), encoded by WP_004698367.1.
- 2-Oxoglutarate + H+ + Isochorismate => 2-Succinyl-5-enolpyruvyl-6-hydroxy-3-cyclohexene-1-carboxylate + CO2 in the cytosol. 2-succinyl-5-enolpyruvyl-6-hydroxy-3-cyclohexene-1-carboxylic-acid synthase (EC 2.2.1.9), encoded by 768727.3.1123.peg.